One subsystem of EMBL GEMs Bacillus megaterium MSP20 1, a genome-scale metabolic model of Bacillus megaterium MSP20 1: 6 reactions and 7 genes.
The model file names no subsystems; reactions are grouped by the subsystem or pathway that their identifiers have in BiGG, VMH, KEGG or MetaCyc, so a group may be only a fragment of its pathway.

- Acetyl-CoA + Decanoyl CoA <=> 3-Oxododecanoyl-CoA + CoA in the cytosol. Acetyl CoA C acyltransferase  decanoyl CoA (EC 2.3.1.16), encoded by WP_026681603.1.
- Acetyl-CoA + Dodecanoyl CoA n C120CoA <=> 3-Oxotetradecanoyl-CoA + CoA in the cytosol. Acetyl CoA C acyltransferase  dodecanoyl CoA, encoded by WP_026681603.1.
- O2 + 2 2-Methylbutanoyl-CoA => 2 H2O + 2 Trans-2-Methylbut-2-enoyl-CoA in the cytosol. Acyl CoA dehydrogenase  2 methylbutnoyl CoA (EC 1.3.99.2), encoded by WP_026680103.1 or WP_026681602.1 or WP_026683171.1.
- NAD+ + Decanoyl CoA <=> Trans-Dec-2-enoyl-CoA + H+ + NADH in the cytosol. Acyl CoA dehydrogenase  decanoyl CoA (EC 1.1.1, 1.3.99.3), encoded by WP_026681808.1 or WP_026681809.1.
- NAD+ + Dodecanoyl CoA n C120CoA <=> H+ + NADH + Trans Dodec 2 enoyl CoA in the cytosol. Acyl CoA dehydrogenase  dodecanoyl CoA, encoded by WP_026681808.1 or WP_026681809.1.
- NAD+ + 3-Hydroxy-2-methylpropanoate => H+ + NADH + S Methylmalonate semialdehyde in the cytosol. 3 hydroxyacyl CoA dehydrogenase, encoded by WP_026681604.1.

Genes: WP_026681603.1, WP_026680103.1, WP_026681602.1, WP_026683171.1, WP_026681808.1, WP_026681809.1, WP_026681604.1

Subsystem: Lipids